Polycyclic aromatic hydrocarbon degradation in Mycobacterium gordonae
Subsystem of 1778.48 (emmamglass/ProbioticsAndWomensHealth), a genome-scale metabolic model of Mycobacterium gordonae. It holds 5 reactions and 7 genes.
The model file names no subsystems; reactions are grouped by the subsystem or pathway that their identifiers have in BiGG, VMH, KEGG or MetaCyc, so a group may be only a fragment of its pathway.
Gene identifiers with a prefix, such as mhib:MHIB_21350, appear to be sequence matches in KEGG and can belong to other species.

1. rxn07608, EC 1.13.-.-
   2,3-Dihydroxy-2'-carboxybiphenyl + O2 → 2-Hydroxy-6-oxo-6-(2-carboxyphenyl)-hexa-2,4-dienoate + H+  (cytosol)
   Genes: ag:BAC75997

2. R09227, EC 1.14.12.-
   Phthalate + NADH + O2 + H+ → Phthalate 3,4-cis-dihydrodiol + NAD  (cytosol)
   Genes: mhib:MHIB_21350 or msp:Mspyr1_01440 or mgi:Mflv_0685

3. Phthalate,NADH:oxygen oxidoreductase (4,5-hydroxylating), EC 1.14.12.7
   Phthalate + NADH + O2 + H+ → Phthalate-4,5-cis-dihydrodiol + NAD  (cytosol)
   Genes: bfz:BAU07_15855

4. rxn03922, EC 1.13.11.-
   Phenanthrene-3,4-diol + O2 → 2-Hydroxy-2H-benzo[h]chromene-2-carboxylate + H+  (cytosol)
   Genes: mye:AB431_15655

5. rxn06984, EC 1.13.11.-
   Phenanthrene + NADH + O2 + H+ → (+)-cis-3,4-Dihydrophenanthrene-3,4-diol + NAD  (cytosol)
   Genes: mva:Mvan_0488